Pathway: Fatty acid metabolism - Variovorax sp. PAMC 28711
KEGG pathway vaa01212
Organism: Variovorax sp. PAMC 28711 (Prokaryotes > Bacteria > Betaproteobacteria > Variovorax)
Genes are placed on KEGG's reference pathway by orthology. The organism may not use every step.
Class: Pathway map

Fatty acid biosynthesis, elongation (module M00083, complete in this genome):
1. Acetyl-[acyl-carrier protein] + Malonyl-[acyl-carrier protein] => Acetoacetyl-[acp]. Acetyl-[acyl-carrier protein] + Malonyl-[acyl-carrier protein] <=> Acetoacetyl-[acp] + CO2 + Acyl-carrier protein (R04355, EC 2.3.1.179, 2.3.1.41). Catalysed by 3-oxoacyl-[acyl-carrier-protein] synthase I: AX767_09355; 3-oxoacyl-[acyl-carrier-protein] synthase II: AX767_10330, AX767_15085, AX767_19245.
2. Acetoacetyl-[acp] => (3R)-3-Hydroxybutanoyl-[acyl-carrier protein]. (3R)-3-Hydroxybutanoyl-[acyl-carrier protein] + NADP+ <=> Acetoacetyl-[acp] + NADPH + H+ (R04533, EC 1.1.1.100). Catalysed by 3-oxoacyl-[acyl-carrier protein] reductase: AX767_09240, AX767_10300, AX767_14510, fabG (AX767_15075), fabG (AX767_19240), fabG (AX767_20795).
3. (3R)-3-Hydroxybutanoyl-[acyl-carrier protein] => But-2-enoyl-[acyl-carrier protein]. (3R)-3-Hydroxybutanoyl-[acyl-carrier protein] <=> But-2-enoyl-[acyl-carrier protein] + H2O (R04428, EC 4.2.1.59). Catalysed by 3-hydroxyacyl-[acyl-carrier-protein] dehydratase: AX767_18870.
4. But-2-enoyl-[acyl-carrier protein] => Butyryl-[acp]. Butyryl-[acp] + NAD+ <=> But-2-enoyl-[acyl-carrier protein] + NADH + H+ (R04429, EC 1.3.1.9). Catalysed by enoyl-[acyl-carrier protein] reductase I: AX767_19480. Alternatively: Butyryl-[acp] + NADP+ <=> But-2-enoyl-[acyl-carrier protein] + NADPH + H+ (R04430, EC 1.3.1.10). Catalysed by enoyl-[acyl-carrier protein] reductase I: AX767_19480.
5. Butyryl-[acp] + Malonyl-[acyl-carrier protein] => 3-Oxohexanoyl-[acp]. Butyryl-[acp] + Malonyl-[acyl-carrier protein] <=> 3-Oxohexanoyl-[acp] + CO2 + Acyl-carrier protein (R04952, EC 2.3.1.179, 2.3.1.41). Catalysed by 3-oxoacyl-[acyl-carrier-protein] synthase I: AX767_09355; 3-oxoacyl-[acyl-carrier-protein] synthase II: AX767_10330, AX767_15085, AX767_19245.
6. 3-Oxohexanoyl-[acp] => (3R)-3-Hydroxyhexanoyl-[acyl-carrier protein]. (3R)-3-Hydroxyhexanoyl-[acyl-carrier protein] + NADP+ <=> 3-Oxohexanoyl-[acp] + NADPH + H+ (R04953, EC 1.1.1.100). Catalysed by 3-oxoacyl-[acyl-carrier protein] reductase: AX767_09240, AX767_10300, AX767_14510, fabG.
7. (3R)-3-Hydroxyhexanoyl-[acyl-carrier protein] => trans-Hex-2-enoyl-[acp]. (3R)-3-Hydroxyhexanoyl-[acyl-carrier protein] <=> trans-Hex-2-enoyl-[acp] + H2O (R04954, EC 4.2.1.59). Catalysed by 3-hydroxyacyl-[acyl-carrier-protein] dehydratase: AX767_18870.
8. trans-Hex-2-enoyl-[acp] => Hexanoyl-[acp]. Hexanoyl-[acp] + NAD+ <=> trans-Hex-2-enoyl-[acp] + NADH + H+ (R04955, EC 1.3.1.9). Catalysed by enoyl-[acyl-carrier protein] reductase I: AX767_19480. Alternatively: Hexanoyl-[acp] + NADP+ <=> trans-Hex-2-enoyl-[acp] + NADPH + H+ (R04956, EC 1.3.1.10). Catalysed by enoyl-[acyl-carrier protein] reductase I: AX767_19480.
9. Hexanoyl-[acp] + Malonyl-[acyl-carrier protein] => 3-Oxooctanoyl-[acp]. Hexanoyl-[acp] + Malonyl-[acyl-carrier protein] <=> 3-Oxooctanoyl-[acp] + CO2 + Acyl-carrier protein (R04957, EC 2.3.1.179, 2.3.1.41). Catalysed by 3-oxoacyl-[acyl-carrier-protein] synthase I: AX767_09355; 3-oxoacyl-[acyl-carrier-protein] synthase II: AX767_10330, AX767_15085, AX767_19245.
10. 3-Oxooctanoyl-[acp] => (3R)-3-Hydroxyoctanoyl-[acyl-carrier protein]. (3R)-3-Hydroxyoctanoyl-[acyl-carrier protein] + NADP+ <=> 3-Oxooctanoyl-[acp] + NADPH + H+ (R04536, EC 1.1.1.100). Catalysed by 3-oxoacyl-[acyl-carrier protein] reductase: AX767_09240, AX767_10300, AX767_14510, fabG.
11. (3R)-3-Hydroxyoctanoyl-[acyl-carrier protein] => trans-Oct-2-enoyl-[acp]. (3R)-3-Hydroxyoctanoyl-[acyl-carrier protein] <=> trans-Oct-2-enoyl-[acp] + H2O (R04537, EC 4.2.1.59). Catalysed by 3-hydroxyacyl-[acyl-carrier-protein] dehydratase: AX767_18870.
12. trans-Oct-2-enoyl-[acp] => Octanoyl-[acp]. Octanoyl-[acp] + NAD+ <=> trans-Oct-2-enoyl-[acp] + NADH + H+ (R04958, EC 1.3.1.9). Catalysed by enoyl-[acyl-carrier protein] reductase I: AX767_19480. Alternatively: Octanoyl-[acp] + NADP+ <=> trans-Oct-2-enoyl-[acp] + NADPH + H+ (R04959, EC 1.3.1.10). Catalysed by enoyl-[acyl-carrier protein] reductase I: AX767_19480.
13. Octanoyl-[acp] + Malonyl-[acyl-carrier protein] => 3-Oxodecanoyl-[acp]. Octanoyl-[acp] + Malonyl-[acyl-carrier protein] <=> 3-Oxodecanoyl-[acp] + CO2 + Acyl-carrier protein (R04960, EC 2.3.1.179, 2.3.1.41). Catalysed by 3-oxoacyl-[acyl-carrier-protein] synthase I: AX767_09355; 3-oxoacyl-[acyl-carrier-protein] synthase II: AX767_10330, AX767_15085, AX767_19245.
14. 3-Oxodecanoyl-[acp] => (3R)-3-Hydroxydecanoyl-[acyl-carrier protein]. (3R)-3-Hydroxydecanoyl-[acyl-carrier protein] + NADP+ <=> 3-Oxodecanoyl-[acp] + NADPH (R04534, EC 1.1.1.100). Catalysed by 3-oxoacyl-[acyl-carrier protein] reductase: AX767_09240, AX767_10300, AX767_14510, fabG.
15. (3R)-3-Hydroxydecanoyl-[acyl-carrier protein] => trans-Dec-2-enoyl-[acp]. (3R)-3-Hydroxydecanoyl-[acyl-carrier protein] <=> trans-Dec-2-enoyl-[acp] + H2O (R04535, EC 4.2.1.59). Catalysed by 3-hydroxyacyl-[acyl-carrier-protein] dehydratase: AX767_18870.
16. trans-Dec-2-enoyl-[acp] => Decanoyl-[acp]. Decanoyl-[acp] + NAD+ <=> trans-Dec-2-enoyl-[acp] + NADH + H+ (R04961, EC 1.3.1.9). Catalysed by enoyl-[acyl-carrier protein] reductase I: AX767_19480. Alternatively: Decanoyl-[acp] + NADP+ <=> trans-Dec-2-enoyl-[acp] + NADPH + H+ (R04962, EC 1.3.1.10). Catalysed by enoyl-[acyl-carrier protein] reductase I: AX767_19480.
17. Decanoyl-[acp] + Malonyl-[acyl-carrier protein] => 3-Oxododecanoyl-[acp]. Decanoyl-[acp] + Malonyl-[acyl-carrier protein] <=> 3-Oxododecanoyl-[acp] + CO2 + Acyl-carrier protein (R04963, EC 2.3.1.179, 2.3.1.41). Catalysed by 3-oxoacyl-[acyl-carrier-protein] synthase I: AX767_09355; 3-oxoacyl-[acyl-carrier-protein] synthase II: AX767_10330, AX767_15085, AX767_19245.
18. 3-Oxododecanoyl-[acp] => (3R)-3-Hydroxydodecanoyl-[acyl-carrier protein]. (3R)-3-Hydroxydodecanoyl-[acyl-carrier protein] + NADP+ <=> 3-Oxododecanoyl-[acp] + NADPH + H+ (R04964, EC 1.1.1.100). Catalysed by 3-oxoacyl-[acyl-carrier protein] reductase: AX767_09240, AX767_10300, AX767_14510, fabG.
19. (3R)-3-Hydroxydodecanoyl-[acyl-carrier protein] => trans-Dodec-2-enoyl-[acp]. (3R)-3-Hydroxydodecanoyl-[acyl-carrier protein] <=> trans-Dodec-2-enoyl-[acp] + H2O (R04965, EC 4.2.1.59). Catalysed by 3-hydroxyacyl-[acyl-carrier-protein] dehydratase: AX767_18870.
20. trans-Dodec-2-enoyl-[acp] => Dodecanoyl-[acyl-carrier protein]. Dodecanoyl-[acyl-carrier protein] + NAD+ <=> trans-Dodec-2-enoyl-[acp] + NADH + H+ (R04724, EC 1.3.1.9). Catalysed by enoyl-[acyl-carrier protein] reductase I: AX767_19480. Alternatively: Dodecanoyl-[acyl-carrier protein] + NADP+ <=> trans-Dodec-2-enoyl-[acp] + NADPH + H+ (R04725, EC 1.3.1.10). Catalysed by enoyl-[acyl-carrier protein] reductase I: AX767_19480.
21. Dodecanoyl-[acyl-carrier protein] + Malonyl-[acyl-carrier protein] => 3-Oxotetradecanoyl-[acp]. Dodecanoyl-[acyl-carrier protein] + Malonyl-[acyl-carrier protein] <=> 3-Oxotetradecanoyl-[acp] + CO2 + Acyl-carrier protein (R04726, EC 2.3.1.179, 2.3.1.41). Catalysed by 3-oxoacyl-[acyl-carrier-protein] synthase I: AX767_09355; 3-oxoacyl-[acyl-carrier-protein] synthase II: AX767_10330, AX767_15085, AX767_19245.
22. 3-Oxotetradecanoyl-[acp] => (3R)-3-Hydroxytetradecanoyl-[acyl-carrier protein]. (3R)-3-Hydroxytetradecanoyl-[acyl-carrier protein] + NADP+ <=> 3-Oxotetradecanoyl-[acp] + NADPH + H+ (R04566, EC 1.1.1.100). Catalysed by 3-oxoacyl-[acyl-carrier protein] reductase: AX767_09240, AX767_10300, AX767_14510, fabG.
23. (3R)-3-Hydroxytetradecanoyl-[acyl-carrier protein] => trans-Tetradec-2-enoyl-[acp]. (3R)-3-Hydroxytetradecanoyl-[acyl-carrier protein] <=> trans-Tetradec-2-enoyl-[acp] + H2O (R04568, EC 4.2.1.59). Catalysed by 3-hydroxyacyl-[acyl-carrier-protein] dehydratase: AX767_18870.
24. trans-Tetradec-2-enoyl-[acp] => Tetradecanoyl-[acp]. Tetradecanoyl-[acp] + NAD+ <=> trans-Tetradec-2-enoyl-[acp] + NADH + H+ (R04966, EC 1.3.1.9). Catalysed by enoyl-[acyl-carrier protein] reductase I: AX767_19480. Alternatively: Tetradecanoyl-[acp] + NADP+ <=> trans-Tetradec-2-enoyl-[acp] + NADPH + H+ (R04967, EC 1.3.1.10). Catalysed by enoyl-[acyl-carrier protein] reductase I: AX767_19480.
25. Tetradecanoyl-[acp] + Malonyl-[acyl-carrier protein] => 3-Oxohexadecanoyl-[acp]. Tetradecanoyl-[acp] + Malonyl-[acyl-carrier protein] <=> 3-Oxohexadecanoyl-[acp] + CO2 + Acyl-carrier protein (R04968, EC 2.3.1.179, 2.3.1.41). Catalysed by 3-oxoacyl-[acyl-carrier-protein] synthase I: AX767_09355; 3-oxoacyl-[acyl-carrier-protein] synthase II: AX767_10330, AX767_15085, AX767_19245.
26. 3-Oxohexadecanoyl-[acp] => (3R)-3-Hydroxypalmitoyl-[acyl-carrier protein]. (3R)-3-Hydroxypalmitoyl-[acyl-carrier protein] + NADP+ <=> 3-Oxohexadecanoyl-[acp] + NADPH + H+ (R04543, EC 1.1.1.100). Catalysed by 3-oxoacyl-[acyl-carrier protein] reductase: AX767_09240, AX767_10300, AX767_14510, fabG.
27. (3R)-3-Hydroxypalmitoyl-[acyl-carrier protein] => trans-Hexadec-2-enoyl-[acp]. (3R)-3-Hydroxypalmitoyl-[acyl-carrier protein] <=> trans-Hexadec-2-enoyl-[acp] + H2O (R04544, EC 4.2.1.59). Catalysed by 3-hydroxyacyl-[acyl-carrier-protein] dehydratase: AX767_18870.
28. trans-Hexadec-2-enoyl-[acp] => Hexadecanoyl-[acp]. Hexadecanoyl-[acp] + NAD+ <=> trans-Hexadec-2-enoyl-[acp] + NADH + H+ (R04969, EC 1.3.1.9). Catalysed by enoyl-[acyl-carrier protein] reductase I: AX767_19480. Alternatively: Hexadecanoyl-[acp] + NADP+ <=> trans-Hexadec-2-enoyl-[acp] + NADPH + H+ (R04970, EC 1.3.1.10). Catalysed by enoyl-[acyl-carrier protein] reductase I: AX767_19480.

beta-Oxidation (module M00087, complete in this genome):
1. Palmitoyl-CoA => trans-Hexadec-2-enoyl-CoA. Palmitoyl-CoA + FAD <=> trans-Hexadec-2-enoyl-CoA + FADH2 (R01279, EC 1.3.8.7, 1.3.8.8). Catalysed by acyl-CoA dehydrogenase: AX767_04030, AX767_08050, AX767_17415, AX767_18960; long-chain-acyl-CoA dehydrogenase: AX767_11970.
2. trans-Hexadec-2-enoyl-CoA <=> (S)-3-Hydroxyhexadecanoyl-CoA. (S)-3-Hydroxyhexadecanoyl-CoA <=> trans-Hexadec-2-enoyl-CoA + H2O (R04738, EC 4.2.1.17). Catalysed by enoyl-CoA hydratase: AX767_13595.
3. (S)-3-Hydroxyhexadecanoyl-CoA <=> 3-Oxopalmitoyl-CoA. (S)-3-Hydroxyhexadecanoyl-CoA + NAD+ <=> 3-Oxopalmitoyl-CoA + NADH + H+ (R04737, EC 1.1.1.35). Catalysed by 3-hydroxyacyl-CoA dehydrogenase: AX767_04045, AX767_07305, AX767_17425, AX767_20120.
4. 3-Oxopalmitoyl-CoA <=> Tetradecanoyl-CoA + Acetyl-CoA. Tetradecanoyl-CoA + Acetyl-CoA <=> CoA + 3-Oxopalmitoyl-CoA (R03991, EC 2.3.1.16). Catalysed by acetyl-CoA acyltransferase: AX767_04035, AX767_11980, AX767_20110, AX767_07300.
5. Tetradecanoyl-CoA => trans-Tetradec-2-enoyl-CoA. Tetradecanoyl-CoA + FAD <=> trans-Tetradec-2-enoyl-CoA + FADH2 (R03990, EC 1.3.8.7, 1.3.8.8). Catalysed by acyl-CoA dehydrogenase: AX767_04030, AX767_08050, AX767_17415, AX767_18960; long-chain-acyl-CoA dehydrogenase: AX767_11970.
6. trans-Tetradec-2-enoyl-CoA <=> (S)-3-Hydroxytetradecanoyl-CoA. (S)-3-Hydroxytetradecanoyl-CoA <=> trans-Tetradec-2-enoyl-CoA + H2O (R04740, EC 4.2.1.17). Catalysed by enoyl-CoA hydratase: AX767_13595.
7. (S)-3-Hydroxytetradecanoyl-CoA <=> 3-Oxotetradecanoyl-CoA. (S)-3-Hydroxytetradecanoyl-CoA + NAD+ <=> 3-Oxotetradecanoyl-CoA + NADH (R04739, EC 1.1.1.35). Catalysed by 3-hydroxyacyl-CoA dehydrogenase: AX767_04045, AX767_07305, AX767_17425, AX767_20120.
8. 3-Oxotetradecanoyl-CoA <=> Lauroyl-CoA + Acetyl-CoA. Lauroyl-CoA + Acetyl-CoA <=> CoA + 3-Oxotetradecanoyl-CoA (R03858, EC 2.3.1.16). Catalysed by acetyl-CoA acyltransferase: AX767_04035, AX767_11980, AX767_20110, AX767_07300.
9. Lauroyl-CoA => 2-trans-Dodecenoyl-CoA. Lauroyl-CoA + FAD <=> 2-trans-Dodecenoyl-CoA + FADH2 (R03857, EC 1.3.8.7, 1.3.8.8). Catalysed by acyl-CoA dehydrogenase: AX767_04030, AX767_08050, AX767_17415, AX767_18960; long-chain-acyl-CoA dehydrogenase: AX767_11970.
10. 2-trans-Dodecenoyl-CoA <=> (S)-3-Hydroxydodecanoyl-CoA. (S)-3-Hydroxydodecanoyl-CoA <=> 2-trans-Dodecenoyl-CoA + H2O (R04170, EC 4.2.1.17). Catalysed by enoyl-CoA hydratase: AX767_13595.
11. (S)-3-Hydroxydodecanoyl-CoA <=> 3-Oxododecanoyl-CoA. (S)-3-Hydroxydodecanoyl-CoA + NAD+ <=> 3-Oxododecanoyl-CoA + NADH + H+ (R04741, EC 1.1.1.35). Catalysed by 3-hydroxyacyl-CoA dehydrogenase: AX767_04045, AX767_07305, AX767_17425, AX767_20120.
12. 3-Oxododecanoyl-CoA <=> Decanoyl-CoA + Acetyl-CoA. Decanoyl-CoA + Acetyl-CoA <=> CoA + 3-Oxododecanoyl-CoA (R04742, EC 2.3.1.16). Catalysed by acetyl-CoA acyltransferase: AX767_04035, AX767_11980, AX767_20110, AX767_07300.
13. Decanoyl-CoA => trans-Dec-2-enoyl-CoA. Decanoyl-CoA + FAD <=> trans-Dec-2-enoyl-CoA + FADH2 (R04754, EC 1.3.8.7, 1.3.8.8). Catalysed by acyl-CoA dehydrogenase: AX767_04030, AX767_08050, AX767_17415, AX767_18960; long-chain-acyl-CoA dehydrogenase: AX767_11970.
14. trans-Dec-2-enoyl-CoA <=> (S)-Hydroxydecanoyl-CoA. (S)-Hydroxydecanoyl-CoA <=> trans-Dec-2-enoyl-CoA + H2O (R04744, EC 4.2.1.17). Catalysed by enoyl-CoA hydratase: AX767_13595.
15. (S)-Hydroxydecanoyl-CoA <=> 3-Oxodecanoyl-CoA. (S)-Hydroxydecanoyl-CoA + NAD+ <=> 3-Oxodecanoyl-CoA + NADH + H+ (R04743, EC 1.1.1.35). Catalysed by 3-hydroxyacyl-CoA dehydrogenase: AX767_04045, AX767_07305, AX767_17425, AX767_20120.
16. 3-Oxodecanoyl-CoA <=> Octanoyl-CoA + Acetyl-CoA. Octanoyl-CoA + Acetyl-CoA <=> CoA + 3-Oxodecanoyl-CoA (R03778, EC 2.3.1.16). Catalysed by acetyl-CoA acyltransferase: AX767_04035, AX767_11980, AX767_20110, AX767_07300.
17. Octanoyl-CoA => trans-Oct-2-enoyl-CoA. Octanoyl-CoA + FAD <=> trans-Oct-2-enoyl-CoA + FADH2 (R03777, EC 1.3.8.7, 1.3.8.8). Catalysed by acyl-CoA dehydrogenase: AX767_04030, AX767_08050, AX767_17415, AX767_18960; long-chain-acyl-CoA dehydrogenase: AX767_11970.
18. trans-Oct-2-enoyl-CoA <=> (S)-3-Hydroxyoctanoyl-CoA. (S)-3-Hydroxyoctanoyl-CoA <=> trans-Oct-2-enoyl-CoA + H2O (R04746, EC 4.2.1.17). Catalysed by enoyl-CoA hydratase: AX767_13595.
19. (S)-3-Hydroxyoctanoyl-CoA <=> 3-Oxooctanoyl-CoA. (S)-3-Hydroxyoctanoyl-CoA + NAD+ <=> 3-Oxooctanoyl-CoA + NADH + H+ (R04745, EC 1.1.1.35). Catalysed by 3-hydroxyacyl-CoA dehydrogenase: AX767_04045, AX767_07305, AX767_17425, AX767_20120.
20. 3-Oxooctanoyl-CoA <=> Hexanoyl-CoA + Acetyl-CoA. Hexanoyl-CoA + Acetyl-CoA <=> CoA + 3-Oxooctanoyl-CoA (R04747, EC 2.3.1.16). Catalysed by acetyl-CoA acyltransferase: AX767_04035, AX767_11980, AX767_20110, AX767_07300.
21. Hexanoyl-CoA => trans-Hex-2-enoyl-CoA. Hexanoyl-CoA + FAD <=> trans-Hex-2-enoyl-CoA + FADH2 (R04751, EC 1.3.8.1, 1.3.8.7, 1.3.8.8). Catalysed by butyryl-CoA dehydrogenase: AX767_13255; acyl-CoA dehydrogenase: AX767_04030, AX767_08050, AX767_17415, AX767_18960; long-chain-acyl-CoA dehydrogenase: AX767_11970.
22. trans-Hex-2-enoyl-CoA <=> (S)-Hydroxyhexanoyl-CoA. (S)-Hydroxyhexanoyl-CoA <=> trans-Hex-2-enoyl-CoA + H2O (R04749, EC 4.2.1.17). Catalysed by enoyl-CoA hydratase: AX767_13595.
23. (S)-Hydroxyhexanoyl-CoA <=> 3-Oxohexanoyl-CoA. (S)-Hydroxyhexanoyl-CoA + NAD+ <=> 3-Oxohexanoyl-CoA + NADH + H+ (R04748, EC 1.1.1.35). Catalysed by 3-hydroxyacyl-CoA dehydrogenase: AX767_04045, AX767_07305, AX767_17425, AX767_20120.
24. 3-Oxohexanoyl-CoA <=> Butanoyl-CoA + Acetyl-CoA. Acetyl-CoA + Butanoyl-CoA <=> CoA + 3-Oxohexanoyl-CoA (R01177, EC 2.3.1.16, 2.3.1.9). Catalysed by acetyl-CoA C-acetyltransferase: AX767_01115, AX767_04035, AX767_11980, AX767_13245, AX767_17060, AX767_20110; acetyl-CoA acyltransferase: AX767_04035, AX767_11980, AX767_20110, AX767_07300.
25. Butanoyl-CoA <=> Crotonoyl-CoA. Butanoyl-CoA + FAD <=> FADH2 + Crotonoyl-CoA (R01175, EC 1.3.8.1, 1.3.8.7). Catalysed by butyryl-CoA dehydrogenase: AX767_13255; acyl-CoA dehydrogenase: AX767_04030, AX767_08050, AX767_17415, AX767_18960.
26. Crotonoyl-CoA <=> (S)-3-Hydroxybutanoyl-CoA. (S)-3-Hydroxybutanoyl-CoA <=> Crotonoyl-CoA + H2O (R03026, EC 4.2.1.17). Catalysed by enoyl-CoA hydratase: AX767_13595.
27. (S)-3-Hydroxybutanoyl-CoA <=> Acetoacetyl-CoA. (S)-3-Hydroxybutanoyl-CoA + NAD+ <=> Acetoacetyl-CoA + NADH + H+ (R01975, EC 1.1.1.35). Catalysed by 3-hydroxyacyl-CoA dehydrogenase: AX767_04045, AX767_07305, AX767_17425, AX767_20120.
28. Acetoacetyl-CoA <=> Acetyl-CoA. 2 Acetyl-CoA <=> CoA + Acetoacetyl-CoA (R00238, EC 2.3.1.16, 2.3.1.9). Catalysed by acetyl-CoA C-acetyltransferase: AX767_01115, AX767_04035, AX767_11980, AX767_13245, AX767_17060, AX767_20110; acetyl-CoA acyltransferase: AX767_04035, AX767_11980, AX767_20110, AX767_07300.

Fatty acid biosynthesis, initiation (module M00082, partly present):
1. Acetyl-CoA => Malonyl-CoA. ATP + Acetyl-CoA + HCO3- <=> ADP + Orthophosphate + Malonyl-CoA (R00742, EC 6.4.1.2). Catalysed by acetyl-CoA carboxylase, biotin carboxylase subunit: AX767_06780; acetyl-CoA carboxylase carboxyl transferase subunit alpha: AX767_18140; acetyl-CoA carboxylase biotin carboxyl carrier protein: AX767_06785, AX767_07105.
2. Malonyl-CoA => Malonyl-[acyl-carrier protein]. Malonyl-CoA + Acyl-carrier protein <=> CoA + Malonyl-[acyl-carrier protein] (R01626, EC 2.3.1.39). Catalysed by [acyl-carrier-protein] S-malonyltransferase: AX767_15070.
3. From the substrate of step 1: Acetyl-CoA => Acetyl-[acyl-carrier protein]. Reaction R01624. No gene is listed for this step.
4. Acetyl-[acyl-carrier protein] + Malonyl-[acyl-carrier protein] => Acetoacetyl-[acp]. Reaction R04355 (AX767_09355, AX767_10330, AX767_15085, AX767_19245), as in step 1 of module M00083.
  Alternative to steps 3-4: Acetyl-CoA + Malonyl-[acyl-carrier protein] => Acetoacetyl-[acp]. Acetyl-CoA + Malonyl-[acyl-carrier protein] <=> Acetoacetyl-[acp] + CoA + CO2 (R10707, EC 2.3.1.180). Catalysed by 3-oxoacyl-[acyl-carrier-protein] synthase III: AX767_15065, AX767_20765.

Further reactions:
  Hexadecanoic acid => Palmitoyl-CoA. ATP + Hexadecanoic acid + CoA <=> AMP + Palmitoyl-CoA + Diphosphate (R01280, EC 6.2.1.3). Catalysed by long-chain-fatty-acid---CoA ligase: AX767_04920, AX767_07095, AX767_07945, AX767_08370, AX767_11705, AX767_11750, AX767_13140, AX767_16555, AX767_17410, AX767_17515, AX767_19120, AX767_20040.
  Hexadecanoyl-[acp] => 3-Oxostearoyl-[acp]. Hexadecanoyl-[acp] + Malonyl-[acyl-carrier protein] <=> 3-Oxostearoyl-[acp] + Acyl-carrier protein + CO2 (R07762, EC 2.3.1.179, 2.3.1.41). Catalysed by 3-oxoacyl-[acyl-carrier-protein] synthase I: AX767_09355; 3-oxoacyl-[acyl-carrier-protein] synthase II: AX767_10330, AX767_15085, AX767_19245.
  3-Oxostearoyl-[acp] => (3R)-3-Hydroxyoctadecanoyl-[acyl-carrier protein]. 3-Oxostearoyl-[acp] + NADPH + H+ <=> (3R)-3-Hydroxyoctadecanoyl-[acyl-carrier protein] + NADP+ (R07763, EC 1.1.1.100). Catalysed by 3-oxoacyl-[acyl-carrier protein] reductase: AX767_09240, AX767_10300, AX767_14510, fabG.
  (3R)-3-Hydroxyoctadecanoyl-[acyl-carrier protein] => (2E)-Octadecenoyl-[acp]. (3R)-3-Hydroxyoctadecanoyl-[acyl-carrier protein] <=> (2E)-Octadecenoyl-[acp] + H2O (R07764, EC 2.3.1.-, 4.2.1.-). Catalysed by 3-hydroxyacyl-[acyl-carrier-protein] dehydratase: AX767_18870.
  (2E)-Octadecenoyl-[acp] => Octadecanoyl-[acyl-carrier protein]. (2E)-Octadecenoyl-[acp] + NADH + H+ <=> Octadecanoyl-[acyl-carrier protein] + NAD+ (R07765, EC 1.3.1.9). Catalysed by enoyl-[acyl-carrier protein] reductase I: AX767_19480.
  Links Stearoyl-CoA and Oleoyl-CoA. Stearoyl-CoA + 2 Ferrocytochrome b5 + Oxygen + 2 H+ <=> Oleoyl-CoA + 2 Ferricytochrome b5 + 2 H2O (R02222, EC 1.14.19.1). Catalysed by stearoyl-CoA desaturase (Delta-9 desaturase): AX767_14590.

Modules complete in this genome:
  beta-Oxidation, acyl-CoA synthesis (M00086)
  Fatty acid biosynthesis, elongation (M00083)
  beta-Oxidation (M00087)
